# Cardiolipin Biosynthesis CL(10:0/i-13:0/i-18:0/i-22:0) (SMP0603773)

Organism: Rattus norvegicus
Category: Metabolite Pathway / Metabolic
Propagated by homology from SMP0180990

## Description
Cardiolipin (CL) is an important component of the inner mitochondrial membrane where it constitutes about 20% of the total lipid composition. It is essential for the optimal function of numerous enzymes that are involved in mitochondrial energy metabolism (Wikipedia). Cardiolipin biosynthesis occurs mainly in the mitochondria, but there also exists an alternative synthesis route for CDP-diacylglycerol that takes place in the endoplasmic reticulum. This second route may supplement this pathway. All membrane-localized enzymes are coloured dark green in the image. First, dihydroxyacetone phosphate (or glycerone phosphate) from glycolysis is used by the cytosolic enzyme glycerol-3-phosphate dehydrogenase [NAD(+)] to synthesize sn-glycerol 3-phosphate. Second, the mitochondrial outer membrane enzyme glycerol-3-phosphate acyltransferase esterifies an acyl-group to the sn-1 position of sn-glycerol 3-phosphate to form 1-acyl-sn-glycerol 3-phosphate (lysophosphatidic acid or LPA). Third, the enzyme 1-acyl-sn-glycerol-3-phosphate acyltransferase converts LPA into phosphatidic acid (PA or 1,2-diacyl-sn-glycerol 3-phosphate) by esterifying an acyl-group to the sn-2 position of the glycerol backbone. PA is then transferred to the inner mitochondrial membrane to continue cardiolipin synthesis. Fourth, magnesium-dependent phosphatidate cytidylyltransferase catalyzes the conversion of PA into CDP-diacylglycerol. Fifth, CDP-diacylglycerol--glycerol-3-phosphate 3-phosphatidyltransferase synthesizes phosphatidylglycerophosphate (PGP). Sixth, phosphatidylglycerophosphatase and protein-tyrosine phosphatase dephosphorylates PGP to form phosphatidylglycerol (PG). Last, cardiolipin synthase catalyzes the synthesis of cardiolipin by transferring a phosphatidyl group from a second CDP-diacylglycerol to PG. It requires a divalent metal cation cofactor.

## References
PMID 15057822, PMID 22673903, PMID 15489334, PMID 15632090